Streptomycin biosynthesis in an organism or community that the file does not name
Subsystem of bin72.mdl (vicru93/Community-scale-metabolic-modelling-in-AD), a genome-scale metabolic model of an organism or community that the file does not name. It holds 7 reactions and 22 genes.
The model file names no subsystems; reactions are grouped by the subsystem or pathway that their identifiers have in BiGG, VMH, KEGG or MetaCyc, so a group may be only a fragment of its pathway.

reaction | equation | compartment | EC | gene rule | PMID
rxn01675_c0: dTTP:alpha-D-glucose-1-phosphate thymidylyltransferase | Glucose-1-phosphate + TTP → PPi + dTDPglucose | cytosol | 2.7.7.24 | bin72.fa_assembly.RAST.CDS.1745_mRNA and bin72.fa_assembly.RAST.CDS.1745 | -
rxn01997_c0: dTDPglucose 4,6-hydro-lyase | dTDPglucose → H2O + dTDP-4-oxo-6-deoxy-D-glucose | cytosol | 4.2.1.46 | bin72.fa_assembly.RAST.CDS.1743 and bin72.fa_assembly.RAST.CDS.1743_mRNA | -
rxn02000_c0: dTDP-4-dehydro-6-deoxy-D-glucose 3,5-epimerase | dTDP-4-oxo-6-deoxy-D-glucose ⇌ dTDP-4-oxo-L-rhamnose | cytosol | 5.1.3.13 | bin72.fa_assembly.RAST.CDS.1744_mRNA and bin72.fa_assembly.RAST.CDS.1744 | -
rxn02003_c0: dTDP-6-deoxy-L-mannose:NADP+ 4-oxidoreductase | NADP + dTDP-rhamnose ⇌ NADPH + H+ + dTDP-4-oxo-L-rhamnose | cytosol | 1.1.1.133 | bin72.fa_assembly.RAST.CDS.1991 and bin72.fa_assembly.RAST.CDS.1991_mRNA | -
rxn00883_c0: 1D-myo-Inositol 3-phosphate phosphohydrolase | H2O + Inositol 3-phosphate → Phosphate + L-Inositol | cytosol | 3.1.3.25 | bin72.fa_assembly.RAST.CDS.448 and bin72.fa_assembly.RAST.CDS.448_mRNA | -
rxn00879_c0: myo-Inositol:NAD+ 2-oxidoreductase | NAD + L-Inositol ⇌ NADH + H+ + 2-Inosose | cytosol | 1.1.1.18 | (bin72.fa_assembly.RAST.CDS.421 and bin72.fa_assembly.RAST.CDS.1472_mRNA and bin72.fa_assembly.RAST.CDS.421_mRNA and bin72.fa_assembly.RAST.CDS.1207 and bin72.fa_assembly.RAST.CDS.1207_mRNA and bin72.fa_assembly.RAST.CDS.653_mRNA and bin72.fa_assembly.RAST.CDS.653 and bin72.fa_assembly.RAST.CDS.1472) or (bin72.fa_assembly.RAST.CDS.194_mRNA and bin72.fa_assembly.RAST.CDS.194) | -
rxn00216_c0: ATP:D-glucose 6-phosphotransferase | ATP + D-Glucose ⇌ ADP + H+ + D-glucose-6-phosphate | cytosol | 2.7.1.1, 2.7.1.2 | bin72.fa_assembly.RAST.CDS.746 and bin72.fa_assembly.RAST.CDS.746_mRNA | -